Phosphatidylcholine Biosynthesis PC(22:2(13Z,16Z)/22:6(4Z,7Z,10Z,13Z,16Z,19Z)) (SMP0087154, PW088173)

Organism: Rattus norvegicus
Category: Metabolite Pathway / Metabolic

Description
Phosphatidylcholines (PC) are a class of phospholipids that incorporate a phosphocholine headgroup into a diacylglycerol backbone. They are the most abundant phospholipid in eukaryotic cell membranes and has both structural and signalling roles. In eukaryotes, there exist two phosphatidylcholine biosynthesis pathways: the Kennedy pathway and the methylation pathway. The Kennedy pathway begins with the direct phosphorylation of free choline into phosphocholine followed by conversion into CDP-choline and subsequently phosphatidylcholine. It is the major synthesis route in animals. The methylation pathway involves the 3 successive methylations of phosphatidylethanolamine to form phosphatidylcholine. The first reaction of the Kennedy pathway involves the cytosol-localized enzyme choline/ethanolamine kinase catalyzing the conversion of choline into phosphocholine. Second, choline-phosphate cytidylyltransferase, localized to the endoplasmic reticulum membrane, catalyzes the conversion of phosphocholine to CDP-choline. Last, choline/ethanolaminephosphotransferase catalyzes phosphatidylcholine biosynthesis from CDP-choline. It requires either magnesium or manganese ions as cofactors. A parallel Kennedy pathway forms phosphatidylethanolamine from ethanolamine - the only difference being a different enzyme, ethanolamine-phosphate cytidylyltransferase, catalyzing the second step. Phosphatidylethanolamine is also synthesized from phosphatidylserine in the mitochondrial membrane by phosphatidylserine decarboxylase. Phosphatidylethanolamine funnels into the methylation pathway in which phosphatidylethanolamine N-methyltransferase (PEMT) then catalyzes three sequential N-methylation steps to convert phosphatidylethanolamine to phosphatidylcholine. PEMT uses S-adenosyl-L-methionine as a methyl donor.

Proteins
Phosphatidylethanolamine N-methyltransferase (Pemt, Q08388); Phosphatidylserine decarboxylase proenzyme, mitochondrial (Pisd, D3ZAW2); Choline-phosphate cytidylyltransferase A (Pcyt1a, P19836); Ethanolamine-phosphate cytidylyltransferase (Pcyt2, O88637); Choline kinase alpha (Chka, Q01134); Cholinephosphotransferase 1 (Chpt1, Q66H21)

Metabolites
Adenosine diphosphate; Adenosine triphosphate; CDP-Choline; CDP-Ethanolamine; Carbon dioxide; Choline; Cytidine monophosphate; Cytidine triphosphate; DG(22:2(13Z,16Z)/22:6(4Z,7Z,10Z,13Z,16Z,19Z)/0:0); Ethanolamine; Hydrogen Ion; O-Phosphoethanolamine; PC(22:2(13Z,16Z)/22:6(4Z,7Z,10Z,13Z,16Z,19Z)); PE(22:2(13Z,16Z)/22:6(4Z,7Z,10Z,13Z,16Z,19Z)); PE-NMe(22:2(13Z,16Z)/22:6(4Z,7Z,10Z,13Z,16Z,19Z)); PE-NMe2(22:2(13Z,16Z)/22:6(4Z,7Z,10Z,13Z,16Z,19Z)); PS(22:2(13Z,16Z)/22:6(4Z,7Z,10Z,13Z,16Z,19Z)); Phosphorylcholine; Pyrophosphate; S-Adenosylhomocysteine; S-Adenosylmethionine

Reactions and transport
1. PS(22:2(13Z,16Z)/22:6(4Z,7Z,10Z,13Z,16Z,19Z)) => PE(22:2(13Z,16Z)/22:6(4Z,7Z,10Z,13Z,16Z,19Z)) + Carbon dioxide; enzyme: Phosphatidylserine decarboxylase proenzyme, mitochondrial (Pisd)
2. Transport: PE(22:2(13Z,16Z)/22:6(4Z,7Z,10Z,13Z,16Z,19Z)) [Mitochondrial Inner Membrane] => PE(22:2(13Z,16Z)/22:6(4Z,7Z,10Z,13Z,16Z,19Z)) [Mitochondrial membrane]
3. Transport: PE(22:2(13Z,16Z)/22:6(4Z,7Z,10Z,13Z,16Z,19Z)) [Endoplasmic Reticulum Membrane] => PE(22:2(13Z,16Z)/22:6(4Z,7Z,10Z,13Z,16Z,19Z)) [Mitochondrial membrane]
4. PE(22:2(13Z,16Z)/22:6(4Z,7Z,10Z,13Z,16Z,19Z)) + S-Adenosylmethionine => PE-NMe(22:2(13Z,16Z)/22:6(4Z,7Z,10Z,13Z,16Z,19Z)) + S-Adenosylhomocysteine; enzyme: Phosphatidylethanolamine N-methyltransferase (Pemt)
5. PE-NMe(22:2(13Z,16Z)/22:6(4Z,7Z,10Z,13Z,16Z,19Z)) + S-Adenosylmethionine => S-Adenosylhomocysteine + PE-NMe2(22:2(13Z,16Z)/22:6(4Z,7Z,10Z,13Z,16Z,19Z)); enzyme: Phosphatidylethanolamine N-methyltransferase (Pemt); EC 2.1.1.71
6. PE-NMe2(22:2(13Z,16Z)/22:6(4Z,7Z,10Z,13Z,16Z,19Z)) + S-Adenosylmethionine => PC(22:2(13Z,16Z)/22:6(4Z,7Z,10Z,13Z,16Z,19Z)) + S-Adenosylhomocysteine; enzyme: Phosphatidylethanolamine N-methyltransferase (Pemt); EC 2.1.1.71
7. Transport: PC(22:2(13Z,16Z)/22:6(4Z,7Z,10Z,13Z,16Z,19Z)) [Endoplasmic Reticulum Membrane] => PC(22:2(13Z,16Z)/22:6(4Z,7Z,10Z,13Z,16Z,19Z)) [Mitochondrial membrane]
8. Ethanolamine + Adenosine triphosphate => Adenosine diphosphate + Hydrogen Ion + O-Phosphoethanolamine; enzyme: Choline/ethanolamine kinase (Chka); EC 2.7.1.82
9. Cytidine triphosphate + O-Phosphoethanolamine => CDP-Ethanolamine + Pyrophosphate; enzyme: Ethanolamine-phosphate cytidylyltransferase (Pcyt2); EC 2.7.7.14
10. CDP-Ethanolamine + DG(22:2(13Z,16Z)/22:6(4Z,7Z,10Z,13Z,16Z,19Z)/0:0) => Cytidine monophosphate + PE(22:2(13Z,16Z)/22:6(4Z,7Z,10Z,13Z,16Z,19Z)); enzyme: Cholinephosphotransferase 1 (Chpt1)
11. Choline + Adenosine triphosphate => Adenosine diphosphate + Phosphorylcholine; enzyme: Choline/ethanolamine kinase (Chka)
12. Cytidine triphosphate + Phosphorylcholine => CDP-Choline + Pyrophosphate; enzyme: Choline-phosphate cytidylyltransferase (Pcyt1a); EC 2.7.7.15
13. CDP-Choline + DG(22:2(13Z,16Z)/22:6(4Z,7Z,10Z,13Z,16Z,19Z)/0:0) => Cytidine monophosphate + PC(22:2(13Z,16Z)/22:6(4Z,7Z,10Z,13Z,16Z,19Z)) + Hydrogen Ion; enzyme: Cholinephosphotransferase 1 (Chpt1)

References
PMID 10493918, PMID 15489334, PMID 22673903, PMID 2166941, PMID 8381041